One subsystem of 657318.4 (emmamglass/PATHGENN), a genome-scale metabolic model of Agathobacter rectalis DSM 17629: 23 reactions and 27 genes.
The model file names no subsystems; reactions are grouped by the subsystem or pathway that their identifiers have in BiGG, VMH, KEGG or MetaCyc, so a group may be only a fragment of its pathway.
The model names genes by KEGG entries, such as ert:EUR_04840. These are probably homologs, not this organism's own genes.

reaction | equation | compartment | EC | gene rule | PMID
ARGDC | L-Arginine + H+ <-> Agmatine + CO2 | cytosol | 4.1.1.19 | ert:EUR_04840 or ert:EUR_05350 | -
AGMATINE-DEIMINASE-RXN | H2O + Agmatine -> N-Carbamoylputrescine + NH3 | cytosol | 3.5.3.12 | ert:EUR_04880 | -
N-Carbamoylputrescine amidohydrolase | N-Carbamoylputrescine + H2O + 2 H+ -> CO2 + NH3 + Putrescine | cytosol | 3.5.1.53 | ere:EUBREC_3340 | -
Acetyl-Coa:Putrescine N-Acetyltransferase | Putrescine + Acetyl-CoA -> N-Acetylputrescine + CoA + H+ | cytosol | 2.3.1.57 | cad:Curi_c28520 or fpra:CG447_11155 or hmu:Hmuk_3105 | -
N-Acetylputrescine:oxygen | H2O + O2 + N-Acetylputrescine -> N4-Acetylaminobutanal + NH3 + H2O2 | cytosol | 1.4.3.4 | rrs:RoseRS_2594 | -
1-pyrroline-5-carboxylate reductase | L-Proline + NADP <-> 1-Pyrroline-5-carboxylate + NADPH + 2 H+ | cytosol | 1.5.1.2 | ert:EUR_22540 or fpla:A4U99_07255 | -
1-pyrroline-5-carboxylate reductase | NAD + L-Proline <-> NADH + 2 H+ + 1-Pyrroline-5-carboxylate | cytosol | 1.5.1.2 | ert:EUR_22540 or fpla:A4U99_07255 | -
HPROa | trans-4-Hydroxy-L-proline + NAD <-> 3-Hydroxy-L-1-pyrroline-5-carboxylate + NADH + 2 H+ | cytosol | 1.5.1.2 | ert:EUR_22540 or fpla:A4U99_07255 | -
L-hydroxyproline dehydrogenase (NADP) | NADP + trans-4-Hydroxy-L-proline <-> NADPH + 2 H+ + 3-Hydroxy-L-1-pyrroline-5-carboxylate | cytosol | 1.5.1.2 | ert:EUR_22540 or fpla:A4U99_07255 | -
4-Guanidinobutanamide amidohydrolase | 4-Guanidinobutanamide + H2O -> 4-Guanidinobutanoate + NH3 | cytosol | 3.5.1.4 | mvq:MYVA_1393 or lagg:B0E33_10030 or vei:Veis_0353 | -
carboxyspermidine carboxy-lyase (spermidine-forming) | (2S)-2-amino-5-[(3-aminopropyl)amino]pentanoate + H+ -> CO2 + Spermidine | cytosol | 4.1.1.-, 4.1.1.96 | ert:EUR_04870 | -
carboxynorspermidine carboxy-lyase (norspermidine-forming) | (2S)-2-amino-4-[(3-aminopropyl)amino]butanoate + H+ -> Bis(3-aminopropyl)amine + CO2 | cytosol | 4.1.1.-, 4.1.1.96 | ert:EUR_04870 | -
2-N-acetyl-L-ornithine:2-oxoglutarate 5-aminotransferase | 2-Oxoglutarate + N-Acetylornithine <-> 2-Acetamido-5-oxopentanoate + L-Glutamate | cytosol | 2.6.1.11 | ert:EUR_30330 or ert:EUR_11870 | -
ATP-L-glutamate 5-phosphotransferase | ATP + L-Glutamate <-> L-Glutamyl 5-phosphate + ADP | cytosol | 2.7.2.11 | ert:EUR_12240 | -
Glutamate-5-Semialdehyde Dehydrogenase, Glyoxysome | NADPH + H+ + L-Glutamyl 5-phosphate -> L-Glutamate5-semialdehyde + NADP + Phosphate | cytosol | 1.2.1.41 | ert:EUR_12270 | -
2-N-acetyl-L-ornithine:L-glutamate N-acetyltransferase | N-Acetylornithine + L-Glutamate <-> Ornithine + N-Acetyl-L-glutamate | cytosol | 2.3.1.35 | ere:EUBREC_1176 | -
Carbamoyl-phosphate:L-ornithine carbamoyltransferase | Ornithine + Carbamoylphosphate -> Phosphate + H+ + Citrulline | cytosol | 2.1.3.3 | ert:EUR_28930 | -
ACETYLGLUTKIN-RXN | ATP + N-Acetyl-L-glutamate <-> ADP + n-acetylglutamyl-phosphate | cytosol | 2.7.2.8 | ere:EUBREC_1610 | -
N-Acetyl-G-Glutamyl-Phosphate Reductase, Irreversible, Mitochondrial | n-acetylglutamyl-phosphate + NADPH + H+ <-> NADP + Phosphate + 2-Acetamido-5-oxopentanoate | cytosol | 1.2.1.38 | ere:EUBREC_1608 | -
Amino-Acid N-Acetyltransferase | Acetyl-CoA + L-Glutamate -> CoA + H+ + N-Acetyl-L-glutamate | cytosol | 2.3.1.1 | ere:EUBREC_1176 or ert:EUR_11850 or bsr:I33_2140 | -
L-erythro-4-Hydroxyglutamate:2-oxoglutarate aminotransferase | (2S,4R)-2-amino-4-hydroxypentanedioate + 2-Oxoglutarate <-> (2R)-2-hydroxy-4-oxopentanedioate + L-Glutamate | cytosol | 2.6.1.1, 2.6.1.23 | ert:EUR_01980 | -
Urea-1-carboxylate amidohydrolase | Allophanate + H2O + 3 H+ -> 2 CO2 + 2 NH3 | cytosol | 3.5.1.54 | ndp:E2C04_14660 | -
Creatinine amidohydrolase | Creatinine + H2O <-> Creatine | cytosol | 3.5.2.10 | crs:FQB35_12790 | -

Genes: ert:EUR_12240, ert:EUR_04840, ert:EUR_05350, ert:EUR_22540, fpla:A4U99_07255, cad:Curi_c28520, fpra:CG447_11155, hmu:Hmuk_3105, ere:EUBREC_1176, ert:EUR_11850, bsr:I33_2140, mvq:MYVA_1393, lagg:B0E33_10030, vei:Veis_0353, ert:EUR_04880, ert:EUR_04870, ert:EUR_30330, ert:EUR_11870, ert:EUR_28930, ndp:E2C04_14660, ere:EUBREC_1608, ere:EUBREC_1610, ere:EUBREC_3340, ert:EUR_12270, ert:EUR_01980, rrs:RoseRS_2594, crs:FQB35_12790

Subsystem: Arginine and proline metabolism